One subsystem of 553190.4 (emmamglass/PATHGENN), a genome-scale metabolic model of Gardnerella vaginalis 409-05: 4 reactions and 6 genes.
The model file names no subsystems; reactions are grouped by the subsystem or pathway that their identifiers have in BiGG, VMH, KEGG or MetaCyc, so a group may be only a fragment of its pathway.
The model names genes by KEGG entries, such as gva:HMPREF0424_1332. These are probably homologs, not this organism's own genes.

1. Sucrose Alpha-Glucohydrolase, EC 3.2.1.10, 3.2.1.20, 3.2.1.26
   Sucrose + H2O <=> D-Fructose + ALPHA-D-GLUCOSE  (cytosol)
   Genes: gva:HMPREF0424_1332 or gwc:GWCH70_0704

2. Lactose galactohydrolase, EC 3.2.1.108
   beta-Lactose + H2O <=> beta D-Galactose + ALPHA-D-GLUCOSE  (cytosol)
   Genes: bbf:BBB_0459

3. 4-epimerase, EC 5.1.3.2
   UDP-glucose <=> UDP-galactose  (cytosol)
   Genes: gva:HMPREF0424_1119

4. UDP-D-galactopyranose furanomutase, EC 5.4.99.9
   UDP-galactose <=> UDP-D-galacto-1,4-furanose  (cytosol)
   Genes: gva:HMPREF0424_1179 or lacy:A4V08_23345

Subsystem: Galactose metabolism